# Chloroalkane and chloroalkene degradation - Streptococcus dysgalactiae subsp. equisimilis GGS_124
KEGG pathway sds00625
Organism: Streptococcus dysgalactiae subsp. equisimilis GGS_124 (Prokaryotes > Bacteria > Bacilli > Streptococcus)
The steps and any description are KEGG's general ones. This genome's genes are matched to them by orthology.
Class: Metabolism > Xenobiotics biodegradation and metabolism

[Reactions]
* trans-3-Chloro-2-propene-1-ol => trans-3-Chloroallyl aldehyde. trans-3-Chloro-2-propene-1-ol + NAD+ <=> trans-3-Chloroallyl aldehyde + NADH + H+ (R05233, EC 1.1.1.1). Catalysed by acetaldehyde dehydrogenase / alcohol dehydrogenase: adh2 (SDEG_0061); alcohol dehydrogenase, propanol-preferring: adhA (SDEG_0062).
* cis-3-Chloro-2-propene-1-ol => cis-3-Chloroallyl aldehyde. cis-3-Chloro-2-propene-1-ol + NAD+ <=> cis-3-Chloroallyl aldehyde + NADH + H+ (R05234, EC 1.1.1.1). Catalysed by acetaldehyde dehydrogenase / alcohol dehydrogenase: adh2; alcohol dehydrogenase, propanol-preferring: adhA.
